A KEGG organism pathway
Organism: Leptospira interrogans serovar Copenhageni (Prokaryotes > Bacteria > Spirochaetota > Leptospira)
Projected from a reference pathway through KEGG orthologs, so not all of it need apply to this organism.

Reaction sequence 1
1. Pyruvate => (S)-2-Acetolactate. (S)-2-Acetolactate + CO2 <=> 2 Pyruvate (R00226, EC 2.2.1.6). Catalysed by acetolactate synthase I/II/III large subunit: LIC_11409, ilvB (LIC_12764); acetolactate synthase I/III small subunit: ilvH (LIC_11410).
2. (S)-2-Acetolactate <=> 3-Hydroxy-3-methyl-2-oxobutanoic acid (R05071, EC 1.1.1.86). Catalysed by ketol-acid reductoisomerase: ilvC (LIC_13393).
3. 3-Hydroxy-3-methyl-2-oxobutanoic acid => (R)-2,3-Dihydroxy-3-methylbutanoate. (R)-2,3-Dihydroxy-3-methylbutanoate + NADP+ <=> 3-Hydroxy-3-methyl-2-oxobutanoic acid + NADPH + H+ (R04440, EC 1.1.1.86). Catalysed by ketol-acid reductoisomerase: ilvC.
- Alternative to steps 2-3: (S)-2-Acetolactate => (R)-2,3-Dihydroxy-3-methylbutanoate. (R)-2,3-Dihydroxy-3-methylbutanoate + NADP+ <=> (S)-2-Acetolactate + NADPH + H+ (R04439, EC 1.1.1.86). Catalysed by ketol-acid reductoisomerase: ilvC.
4. (R)-2,3-Dihydroxy-3-methylbutanoate => 3-Methyl-2-oxobutanoic acid. (R)-2,3-Dihydroxy-3-methylbutanoate <=> 3-Methyl-2-oxobutanoic acid + H2O (R04441, EC 4.2.1.9). Catalysed by dihydroxy-acid dehydratase: ilvD (LIC_11101).
5. 3-Methyl-2-oxobutanoic acid <=> L-Valine. L-Valine + 2-Oxoglutarate <=> 3-Methyl-2-oxobutanoic acid + L-Glutamate (R01214, EC 2.6.1.42). Catalysed by branched-chain amino acid aminotransferase: ilvE (LIC_13496).
6. New starting compound: 2-Oxobutanoate => (S)-2-Aceto-2-hydroxybutanoate. Pyruvate + 2-Oxobutanoate <=> (S)-2-Aceto-2-hydroxybutanoate + CO2 (R08648, EC 2.2.1.6). Catalysed by acetolactate synthase I/II/III large subunit: LIC_11409, ilvB; acetolactate synthase I/III small subunit: ilvH.
7. (S)-2-Aceto-2-hydroxybutanoate <=> (R)-3-Hydroxy-3-methyl-2-oxopentanoate (R05069, EC 1.1.1.86). Catalysed by ketol-acid reductoisomerase: ilvC.
8. (R)-3-Hydroxy-3-methyl-2-oxopentanoate => (R)-2,3-Dihydroxy-3-methylpentanoate. (R)-2,3-Dihydroxy-3-methylpentanoate + NADP+ <=> (R)-3-Hydroxy-3-methyl-2-oxopentanoate + NADPH + H+ (R05068, EC 1.1.1.86). Catalysed by ketol-acid reductoisomerase: ilvC.
9. (R)-2,3-Dihydroxy-3-methylpentanoate => (S)-3-Methyl-2-oxopentanoic acid. (R)-2,3-Dihydroxy-3-methylpentanoate <=> (S)-3-Methyl-2-oxopentanoic acid + H2O (R05070, EC 4.2.1.9). Catalysed by dihydroxy-acid dehydratase: ilvD.
10. (S)-3-Methyl-2-oxopentanoic acid <=> L-Isoleucine. L-Isoleucine + 2-Oxoglutarate <=> (S)-3-Methyl-2-oxopentanoic acid + L-Glutamate (R02199, EC 2.6.1.42). Catalysed by branched-chain amino acid aminotransferase: ilvE.

Reaction sequence 2
1. L-Aspartate => 4-Phospho-L-aspartate. ATP + L-Aspartate <=> ADP + 4-Phospho-L-aspartate (R00480, EC 2.7.2.4). Catalysed by aspartate kinase: lysC (LIC_12909).
2. 4-Phospho-L-aspartate => L-Aspartate 4-semialdehyde. L-Aspartate 4-semialdehyde + Orthophosphate + NADP+ <=> 4-Phospho-L-aspartate + NADPH + H+ (R02291, EC 1.2.1.11). Catalysed by aspartate-semialdehyde dehydrogenase: asd (LIC_20266).
3. L-Aspartate 4-semialdehyde => (2S,4S)-4-Hydroxy-2,3,4,5-tetrahydrodipicolinate. L-Aspartate 4-semialdehyde + Pyruvate <=> (2S,4S)-4-Hydroxy-2,3,4,5-tetrahydrodipicolinate + H2O (R10147, EC 4.3.3.7). Catalysed by 4-hydroxy-tetrahydrodipicolinate synthase: dapA (LIC_10842).
4. (2S,4S)-4-Hydroxy-2,3,4,5-tetrahydrodipicolinate => 2,3,4,5-Tetrahydrodipicolinate. 2,3,4,5-Tetrahydrodipicolinate + NAD+ + H2O <=> (2S,4S)-4-Hydroxy-2,3,4,5-tetrahydrodipicolinate + NADH + H+ (R04198, EC 1.17.1.8). Catalysed by 4-hydroxy-tetrahydrodipicolinate reductase: dapB (LIC_10843). Alternatively: 2,3,4,5-Tetrahydrodipicolinate + NADP+ + H2O <=> (2S,4S)-4-Hydroxy-2,3,4,5-tetrahydrodipicolinate + NADPH + H+ (R04199, EC 1.17.1.8). Catalysed by 4-hydroxy-tetrahydrodipicolinate reductase: dapB.
5. 2,3,4,5-Tetrahydrodipicolinate => LL-2,6-Diaminoheptanedioate. LL-2,6-Diaminoheptanedioate + 2-Oxoglutarate <=> 2,3,4,5-Tetrahydrodipicolinate + L-Glutamate + H2O (R07613, EC 2.6.1.83). Catalysed by LL-diaminopimelate aminotransferase: ywfG (LIC_12841).
6. LL-2,6-Diaminoheptanedioate <=> meso-2,6-Diaminoheptanedioate (R02735, EC 5.1.1.7). Catalysed by diaminopimelate epimerase: dapF (LIC_10074).
7. meso-2,6-Diaminoheptanedioate => L-Lysine. meso-2,6-Diaminoheptanedioate <=> L-Lysine + CO2 (R00451, EC 4.1.1.20). Catalysed by diaminopimelate decarboxylase: lysA (LIC_12618).

Reaction sequence 3
1. Chorismate => Anthranilate. Chorismate + Ammonia <=> Anthranilate + Pyruvate + H2O (R00985, EC 4.1.3.27). Catalysed by anthranilate synthase component I: trpE (LIC_10582); anthranilate synthase component II: trpG (LIC_10581). Alternatively: Chorismate + L-Glutamine <=> Anthranilate + Pyruvate + L-Glutamate (R00986, EC 4.1.3.27). Catalysed by anthranilate synthase component I: trpE; anthranilate synthase component II: trpG.
2. Anthranilate => N-(5-Phospho-D-ribosyl)anthranilate. N-(5-Phospho-D-ribosyl)anthranilate + Diphosphate <=> Anthranilate + 5-Phospho-alpha-D-ribose 1-diphosphate (R01073, EC 2.4.2.18). Catalysed by anthranilate phosphoribosyltransferase: trpD (LIC_12541).
3. N-(5-Phospho-D-ribosyl)anthranilate <=> 1-(2-Carboxyphenylamino)-1-deoxy-D-ribulose 5-phosphate (R03509, EC 5.3.1.24). Catalysed by phosphoribosylanthranilate isomerase: trpF (LIC_11773).
4. 1-(2-Carboxyphenylamino)-1-deoxy-D-ribulose 5-phosphate => Indoleglycerol phosphate. 1-(2-Carboxyphenylamino)-1-deoxy-D-ribulose 5-phosphate <=> Indoleglycerol phosphate + CO2 + H2O (R03508, EC 4.1.1.48). Catalysed by indole-3-glycerol phosphate synthase: trpC (LIC_12786).
5. Indoleglycerol phosphate => L-Tryptophan. L-Serine + Indoleglycerol phosphate <=> L-Tryptophan + D-Glyceraldehyde 3-phosphate + H2O (R02722, EC 4.2.1.20). Catalysed by tryptophan synthase alpha chain: trpA (LIC_10860); tryptophan synthase beta chain: trpB1 (LIC_10859).

Reaction sequence 4
1. Glycerone phosphate <=> D-Glyceraldehyde 3-phosphate. D-Glyceraldehyde 3-phosphate <=> Glycerone phosphate (R01015, EC 5.3.1.1). Catalysed by triosephosphate isomerase (TIM): tpiA (LIC_12094).
2. D-Glyceraldehyde 3-phosphate <=> 3-Phospho-D-glyceroyl phosphate. D-Glyceraldehyde 3-phosphate + Orthophosphate + NAD+ <=> 3-Phospho-D-glyceroyl phosphate + NADH + H+ (R01061, EC 1.2.1.12). Catalysed by glyceraldehyde 3-phosphate dehydrogenase (phosphorylating): gapA (LIC_12090).
3. 3-Phospho-D-glyceroyl phosphate <=> 3-Phospho-D-glycerate. ATP + 3-Phospho-D-glycerate <=> ADP + 3-Phospho-D-glyceroyl phosphate (R01512, EC 2.7.2.3). Catalysed by phosphoglycerate kinase: pgk (LIC_12091).
4. 3-Phospho-D-glycerate <=> 2-Phospho-D-glycerate. 2-Phospho-D-glycerate <=> 3-Phospho-D-glycerate (R01518, EC 5.4.2.12). Catalysed by 2,3-bisphosphoglycerate-independent phosphoglycerate mutase: yibO (LIC_10383).
5. 2-Phospho-D-glycerate <=> Phosphoenolpyruvate. 2-Phospho-D-glycerate <=> Phosphoenolpyruvate + H2O (R00658, EC 4.2.1.11). Catalysed by enolase 1/2/3: eno (LIC_11954).
6. Phosphoenolpyruvate => Pyruvate. ATP + Pyruvate <=> ADP + Phosphoenolpyruvate (R00200, EC 2.7.1.40). Catalysed by pyruvate kinase: pykA (LIC_11132), pykF (LIC_20264).

Reaction sequence 5
1. L-Aspartate => 4-Phospho-L-aspartate. Reaction R00480 (lysC), as in step 1 of reaction sequence 2.
2. 4-Phospho-L-aspartate => L-Aspartate 4-semialdehyde. Reaction R02291 (asd), as in step 2 of reaction sequence 2.
3. L-Aspartate 4-semialdehyde => L-Homoserine. L-Homoserine + NAD+ <=> L-Aspartate 4-semialdehyde + NADH + H+ (R01773, EC 1.1.1.3). Catalysed by homoserine dehydrogenase: hom (LIC_10571). Alternatively: L-Homoserine + NADP+ <=> L-Aspartate 4-semialdehyde + NADPH + H+ (R01775, EC 1.1.1.3). Catalysed by homoserine dehydrogenase: hom.
4. L-Homoserine => O-Phospho-L-homoserine. ATP + L-Homoserine <=> ADP + O-Phospho-L-homoserine (R01771, EC 2.7.1.39). Catalysed by homoserine kinase: thrB (LIC_11786).
5. O-Phospho-L-homoserine => L-Threonine. O-Phospho-L-homoserine + H2O <=> L-Threonine + Orthophosphate (R01466, EC 4.2.3.1). Catalysed by threonine synthase: thrC (LIC_10484).

Reaction sequence 6
1. L-Glutamate => N-Acetyl-L-glutamate. Acetyl-CoA + L-Glutamate <=> CoA + N-Acetyl-L-glutamate (R00259, EC 2.3.1.1). Catalysed by amino-acid N-acetyltransferase: argA (LIC_12711); glutamate N-acetyltransferase / amino-acid N-acetyltransferase: argJ (LIC_13271).
2. N-Acetyl-L-glutamate => N-Acetyl-L-glutamate 5-phosphate. ATP + N-Acetyl-L-glutamate <=> ADP + N-Acetyl-L-glutamate 5-phosphate (R02649, EC 2.7.2.8). Catalysed by acetylglutamate kinase: LIC_11308, argB (LIC_20090).
3. N-Acetyl-L-glutamate 5-phosphate => N-Acetyl-L-glutamate 5-semialdehyde. N-Acetyl-L-glutamate 5-semialdehyde + Orthophosphate + NADP+ <=> N-Acetyl-L-glutamate 5-phosphate + NADPH + H+ (R03443, EC 1.2.1.38). Catalysed by N-acetyl-gamma-glutamyl-phosphate reductase: argC (LIC_11746).
4. N-Acetyl-L-glutamate 5-semialdehyde => N-Acetylornithine. N-Acetylornithine + 2-Oxoglutarate <=> N-Acetyl-L-glutamate 5-semialdehyde + L-Glutamate (R02283, EC 2.6.1.11). Catalysed by acetylornithine/N-succinyldiaminopimelate aminotransferase: argD (LIC_11767).
5. N-Acetylornithine => L-Ornithine. N-Acetylornithine + L-Glutamate <=> L-Ornithine + N-Acetyl-L-glutamate (R02282, EC 2.3.1.35). Catalysed by glutamate N-acetyltransferase / amino-acid N-acetyltransferase: argJ.

Reaction sequence 7
1. D-Fructose 6-phosphate + D-Glyceraldehyde 3-phosphate <=> D-Erythrose 4-phosphate + D-Xylulose 5-phosphate (R01067, EC 2.2.1.1). Catalysed by transketolase: tktA (LIC_10913), tkt (LIC_11355), tktC (LIC_12194), LIC_12195.
2. D-Erythrose 4-phosphate + D-Fructose 6-phosphate <=> Sedoheptulose 7-phosphate + D-Glyceraldehyde 3-phosphate. Sedoheptulose 7-phosphate + D-Glyceraldehyde 3-phosphate <=> D-Erythrose 4-phosphate + D-Fructose 6-phosphate (R08575, EC 2.2.1.2). Catalysed by transaldolase: tal (LIC_11652).
3. Sedoheptulose 7-phosphate + D-Glyceraldehyde 3-phosphate <=> D-Ribose 5-phosphate + D-Xylulose 5-phosphate (R01641, EC 2.2.1.1). Catalysed by transketolase: tktA, tkt, tktC, LIC_12195.
4. D-Xylulose 5-phosphate <=> D-Ribulose 5-phosphate. D-Ribulose 5-phosphate <=> D-Xylulose 5-phosphate (R01529, EC 5.1.3.1). Catalysed by ribulose-phosphate 3-epimerase: rpe (LIC_11554).
5. D-Ribulose 5-phosphate <=> D-Ribose 5-phosphate. D-Ribose 5-phosphate <=> D-Ribulose 5-phosphate (R01056, EC 5.3.1.6). Catalysed by ribose 5-phosphate isomerase B: rpiB (LIC_10317).

Reaction sequence 8
1. Pyruvate => (R)-2-Methylmalate. Acetyl-CoA + Pyruvate + H2O <=> (R)-2-Methylmalate + CoA (R07399, EC 2.3.3.21). Catalysed by (R)-citramalate synthase: leuA2 (LIC_11597).
2. (R)-2-Methylmalate => 2-Methylmaleate. (R)-2-Methylmalate <=> 2-Methylmaleate + H2O (R03896, EC 4.2.1.35). Catalysed by 3-isopropylmalate/(R)-2-methylmalate dehydratase large subunit: leuC (LIC_11822); 3-isopropylmalate/(R)-2-methylmalate dehydratase small subunit: leuD (LIC_11821).
3. 2-Methylmaleate => D-erythro-3-Methylmalate. 2-Methylmaleate + H2O <=> D-erythro-3-Methylmalate (R03898, EC 4.2.1.35). Catalysed by 3-isopropylmalate/(R)-2-methylmalate dehydratase large subunit: leuC; 3-isopropylmalate/(R)-2-methylmalate dehydratase small subunit: leuD.
4. D-erythro-3-Methylmalate => 2-Oxobutanoate. 2-Oxobutanoate + CO2 + NADH + H+ <=> D-erythro-3-Methylmalate + NAD+ (R00994, EC 1.1.1.85). Catalysed by 3-isopropylmalate dehydrogenase: leuB (LIC_11768).

Reaction sequence 9
1. 3-Phospho-D-glycerate <=> 3-Phosphonooxypyruvate. 3-Phospho-D-glycerate + NAD+ <=> 3-Phosphonooxypyruvate + NADH + H+ (R01513, EC 1.1.1.95). Catalysed by D-3-phosphoglycerate dehydrogenase / 2-oxoglutarate reductase: serA (LIC_11992).
2. 3-Phosphonooxypyruvate <=> O-Phospho-L-serine. O-Phospho-L-serine + 2-Oxoglutarate <=> 3-Phosphonooxypyruvate + L-Glutamate (R04173, EC 2.6.1.52). Catalysed by phosphoserine aminotransferase: serC (LIC_10315).
3. O-Phospho-L-serine => L-Serine. O-Phospho-L-serine + H2O <=> L-Serine + Orthophosphate (R00582, EC 3.1.3.3). Catalysed by phosphoserine phosphatase: serB (LIC_11775).

Reaction sequence 10
1. Oxaloacetate + Acetyl-CoA => Citrate. Citrate + CoA <=> Acetyl-CoA + H2O + Oxaloacetate (R00351, EC 2.3.3.1). Catalysed by citrate synthase: gltA (LIC_12829), LIC_12925.
2. Citrate => Isocitrate. Citrate <=> cis-Aconitate + H2O (R01325, EC 4.2.1.3). Catalysed by aconitate hydratase A / 2-methylisocitrate dehydratase: acnA (LIC_20249). Then: Isocitrate <=> cis-Aconitate + H2O (R01900, EC 4.2.1.3). Catalysed by aconitate hydratase A / 2-methylisocitrate dehydratase: acnA. Alternatively: Citrate <=> Isocitrate (R01324, EC 4.2.1.3). Catalysed by aconitate hydratase A / 2-methylisocitrate dehydratase: acnA.
3. Isocitrate => 2-Oxoglutarate. Isocitrate + NADP+ <=> Oxalosuccinate + NADPH + H+ (R01899, EC 1.1.1.42). Catalysed by isocitrate dehydrogenase: icdA (LIC_13244), LIC_13328. Then: Oxalosuccinate <=> 2-Oxoglutarate + CO2 (R00268, EC 1.1.1.42). Catalysed by isocitrate dehydrogenase: icdA, LIC_13328. Alternatively: Isocitrate + NADP+ <=> 2-Oxoglutarate + CO2 + NADPH + H+ (R00267, EC 1.1.1.42). Catalysed by isocitrate dehydrogenase: icdA, LIC_13328.

Reaction sequence 11
1. L-Glutamate => L-Glutamyl 5-phosphate. ATP + L-Glutamate <=> ADP + L-Glutamyl 5-phosphate (R00239, EC 2.7.2.11). Catalysed by glutamate 5-kinase: proB (LIC_12772).
2. L-Glutamyl 5-phosphate => L-Glutamate 5-semialdehyde. L-Glutamate 5-semialdehyde + Orthophosphate + NADP+ <=> L-Glutamyl 5-phosphate + NADPH + H+ (R03313, EC 1.2.1.41). Catalysed by glutamate-5-semialdehyde dehydrogenase: proA (LIC_12771).
3. L-Glutamate 5-semialdehyde => (S)-1-Pyrroline-5-carboxylate. L-Glutamate 5-semialdehyde <=> (S)-1-Pyrroline-5-carboxylate + H2O (R03314). Non-enzymatic.
4. (S)-1-Pyrroline-5-carboxylate => L-Proline. L-Proline + NADP+ <=> (S)-1-Pyrroline-5-carboxylate + NADPH + H+ (R01251, EC 1.5.1.2). Catalysed by pyrroline-5-carboxylate reductase: proC (LIC_12275).

Reaction sequence 12
1. Carbamoyl phosphate + L-Ornithine => L-Citrulline. Carbamoyl phosphate + L-Ornithine <=> Orthophosphate + L-Citrulline (R01398, EC 2.1.3.3). Catalysed by ornithine carbamoyltransferase: argF (LIC_11195).
2. L-Citrulline + L-Aspartate => N-(L-Arginino)succinate. ATP + L-Citrulline + L-Aspartate <=> AMP + Diphosphate + N-(L-Arginino)succinate (R01954, EC 6.3.4.5). Catalysed by argininosuccinate synthase: argG (LIC_13324).
3. N-(L-Arginino)succinate => L-Arginine + Fumarate. N-(L-Arginino)succinate <=> Fumarate + L-Arginine (R01086, EC 4.3.2.1). Catalysed by argininosuccinate lyase: argH (LIC_11840).

Reaction sequence 13
1. L-Serine => O-Acetyl-L-serine. L-Serine + Acetyl-CoA <=> O-Acetyl-L-serine + CoA (R00586, EC 2.3.1.30). Catalysed by serine O-acetyltransferase: cysE (LIC_10055), LIC_12184.
2. O-Acetyl-L-serine + Hydrogen sulfide => L-Cysteine. O-Acetyl-L-serine + Hydrogen sulfide <=> L-Cysteine + Acetate (R00897, EC 2.5.1.47). Catalysed by cysteine synthase: LIC_11820, cysK (LIC_12082).

Reaction sequence 14 (genes listed for only part of it)
1. L-Aspartate => 4-Phospho-L-aspartate. Reaction R00480 (lysC), as in step 1 of reaction sequence 2.
2. 4-Phospho-L-aspartate => L-Aspartate 4-semialdehyde. Reaction R02291 (asd), as in step 2 of reaction sequence 2.
3. L-Aspartate 4-semialdehyde => L-Homoserine. Reaction R01773 (hom), as in step 3 of reaction sequence 5. Alternatively: Reaction R01775 (hom), as in step 3 of reaction sequence 5.
4. L-Homoserine => O-Succinyl-L-homoserine. Succinyl-CoA + L-Homoserine <=> CoA + O-Succinyl-L-homoserine (R01777, EC 2.3.1.46). Catalysed by homoserine O-acetyltransferase/O-succinyltransferase: metX (LIC_11853).
5. O-Succinyl-L-homoserine => L-Cystathionine. O-Succinyl-L-homoserine + L-Cysteine <=> L-Cystathionine + Succinate (R03260, EC 2.5.1.48). Catalysed by cystathionine gamma-synthase: met-7 (LIC_10101).
6. From the product of step 3: L-Homoserine => O-Phospho-L-homoserine. Reaction R01771 (thrB), as in step 4 of reaction sequence 5.
7. O-Phospho-L-homoserine => L-Cystathionine. Reaction R13363. No gene is listed for this step.
8. L-Cystathionine => L-Homocysteine. Reaction R01286. No gene is listed for this step.
9. L-Homocysteine => L-Methionine. 5-Methyltetrahydrofolate + L-Homocysteine <=> Tetrahydrofolate + L-Methionine (R00946, EC 2.1.1.13). Catalysed by 5-methyltetrahydrofolate--homocysteine methyltransferase: metH (LIC_20085).

Reaction sequence 15 (genes listed for only part of it)
1. 5-Phospho-alpha-D-ribose 1-diphosphate => 1-(5-Phospho-D-ribosyl)-ATP. 1-(5-Phospho-D-ribosyl)-ATP + Diphosphate <=> ATP + 5-Phospho-alpha-D-ribose 1-diphosphate (R01071, EC 2.4.2.17). Catalysed by ATP phosphoribosyltransferase: hisG (LIC_12445); ATP phosphoribosyltransferase regulatory subunit: hisZ (LIC_12564).
2. 1-(5-Phospho-D-ribosyl)-ATP => Phosphoribosyl-AMP. 1-(5-Phospho-D-ribosyl)-ATP + H2O <=> Phosphoribosyl-AMP + Diphosphate (R04035, EC 3.6.1.31). Catalysed by phosphoribosyl-ATP pyrophosphohydrolase: hisE (LIC_20062).
3. Phosphoribosyl-AMP => 5-(5-Phospho-D-ribosylaminoformimino)-1-(5-phosphoribosyl)-imidazole-4-carboxamide. Phosphoribosyl-AMP + H2O <=> 5-(5-Phospho-D-ribosylaminoformimino)-1-(5-phosphoribosyl)-imidazole-4-carboxamide (R04037, EC 3.5.4.19). Catalysed by phosphoribosyl-AMP cyclohydrolase: hisI (LIC_13016).
4. 5-(5-Phospho-D-ribosylaminoformimino)-1-(5-phosphoribosyl)-imidazole-4-carboxamide <=> N-(5'-Phospho-D-1'-ribulosylformimino)-5-amino-1-(5''-phospho-D-ribosyl)-4-imidazolecarboxamide (R04640, EC 5.3.1.16). Catalysed by phosphoribosylformimino-5-aminoimidazole carboxamide ribotide isomerase: hisA (LIC_10114).
5. N-(5'-Phospho-D-1'-ribulosylformimino)-5-amino-1-(5''-phospho-D-ribosyl)-4-imidazolecarboxamide => D-erythro-1-(Imidazol-4-yl)glycerol 3-phosphate. N-(5'-Phospho-D-1'-ribulosylformimino)-5-amino-1-(5''-phospho-D-ribosyl)-4-imidazolecarboxamide + L-Glutamine <=> D-erythro-1-(Imidazol-4-yl)glycerol 3-phosphate + 1-(5'-Phosphoribosyl)-5-amino-4-imidazolecarboxamide + L-Glutamate (R04558, EC 4.3.2.10). Catalysed by imidazole glycerol-phosphate synthase subunit HisF: hisF (LIC_11462); imidazole glycerol-phosphate synthase subunit HisH: hisH (LIC_10113).
6. D-erythro-1-(Imidazol-4-yl)glycerol 3-phosphate => 3-(Imidazol-4-yl)-2-oxopropyl phosphate. D-erythro-1-(Imidazol-4-yl)glycerol 3-phosphate <=> 3-(Imidazol-4-yl)-2-oxopropyl phosphate + H2O (R03457, EC 4.2.1.19). Catalysed by imidazoleglycerol-phosphate dehydratase: hisB (LIC_10112).
7. 3-(Imidazol-4-yl)-2-oxopropyl phosphate => L-Histidinol phosphate. L-Histidinol phosphate + 2-Oxoglutarate <=> 3-(Imidazol-4-yl)-2-oxopropyl phosphate + L-Glutamate (R03243, EC 2.6.1.9). Catalysed by histidinol-phosphate aminotransferase: hisC (LIC_12508).
8. L-Histidinol phosphate => L-Histidinol. Reaction R03013. No gene is listed for this step.
9. L-Histidinol => L-Histidinal. L-Histidinol + NAD+ <=> L-Histidinal + NADH + H+ (R03012, EC 1.1.1.23). Catalysed by histidinol dehydrogenase: hisD (LIC_11453).
10. L-Histidinal => L-Histidine. L-Histidinal + H2O + NAD+ <=> L-Histidine + NADH + H+ (R01163, EC 1.1.1.23). Catalysed by histidinol dehydrogenase: hisD.

Reaction sequence 16 (genes listed for only part of it)
1. Phosphoenolpyruvate + D-Erythrose 4-phosphate => 2-Dehydro-3-deoxy-D-arabino-heptonate 7-phosphate. Phosphoenolpyruvate + D-Erythrose 4-phosphate + H2O <=> 2-Dehydro-3-deoxy-D-arabino-heptonate 7-phosphate + Orthophosphate (R01826, EC 2.5.1.54). Catalysed by 3-deoxy-7-phosphoheptulonate synthase: aroA(G) (LIC_13162).
2. 2-Dehydro-3-deoxy-D-arabino-heptonate 7-phosphate => 3-Dehydroquinate. 2-Dehydro-3-deoxy-D-arabino-heptonate 7-phosphate <=> 3-Dehydroquinate + Orthophosphate (R03083, EC 4.2.3.4). Catalysed by 3-dehydroquinate synthase: aroB (LIC_20068).
3. 3-Dehydroquinate => 3-Dehydroshikimate. 3-Dehydroquinate <=> 3-Dehydroshikimate + H2O (R03084, EC 4.2.1.10). Catalysed by 3-dehydroquinate dehydratase I: aroD (LIC_10039).
4. 3-Dehydroshikimate => Shikimate. Reaction R02413. No gene is listed for this step.
5. Shikimate => Shikimate 3-phosphate. ATP + Shikimate <=> ADP + Shikimate 3-phosphate (R02412, EC 2.7.1.71). Catalysed by shikimate kinase: aroK (LIC_20099).
6. Shikimate 3-phosphate => 5-O-(1-Carboxyvinyl)-3-phosphoshikimate. Phosphoenolpyruvate + Shikimate 3-phosphate <=> Orthophosphate + 5-O-(1-Carboxyvinyl)-3-phosphoshikimate (R03460, EC 2.5.1.19). Catalysed by 3-phosphoshikimate 1-carboxyvinyltransferase: aroA (LIC_12449).
7. 5-O-(1-Carboxyvinyl)-3-phosphoshikimate => Chorismate. 5-O-(1-Carboxyvinyl)-3-phosphoshikimate <=> Chorismate + Orthophosphate (R01714, EC 4.2.3.5). Catalysed by chorismate synthase: aroC (LIC_10140).

Reaction sequence 17
1. Chorismate <=> Prephenate (R01715, EC 5.4.99.5). Catalysed by chorismate mutase / prephenate dehydratase: pheA (LIC_12451).
2. Prephenate => 3-(4-Hydroxyphenyl)pyruvate. Prephenate + NAD+ <=> 3-(4-Hydroxyphenyl)pyruvate + CO2 + NADH + H+ (R01728, EC 1.3.1.12). Catalysed by prephenate dehydrogenase: tyrA (LIC_12450).
3. 3-(4-Hydroxyphenyl)pyruvate => L-Tyrosine. L-Tyrosine + 2-Oxoglutarate <=> 3-(4-Hydroxyphenyl)pyruvate + L-Glutamate (R00734, EC 2.6.1.1, 2.6.1.9). Catalysed by aspartate aminotransferase: aspC (LIC_11790); histidinol-phosphate aminotransferase: hisC.

Further reactions
- N-Succinyl-2-L-amino-6-oxoheptanedioate => N-Succinyl-LL-2,6-diaminoheptanedioate. N-Succinyl-LL-2,6-diaminoheptanedioate + 2-Oxoglutarate <=> N-Succinyl-2-L-amino-6-oxoheptanedioate + L-Glutamate (R04475, EC 2.6.1.17). Catalysed by acetylornithine/N-succinyldiaminopimelate aminotransferase: argD.
- L-Methionine => S-Adenosyl-L-methionine. Orthophosphate + Diphosphate + S-Adenosyl-L-methionine <=> ATP + L-Methionine + H2O (R00177, EC 2.5.1.6). Catalysed by S-adenosylmethionine synthetase: metK (LIC_11354).
- D-Fructose 6-phosphate <=> D-Fructose 1,6-bisphosphate. ATP + D-Fructose 6-phosphate <=> ADP + D-Fructose 1,6-bisphosphate (R00756, EC 2.7.1.11). Catalysed by 6-phosphofructokinase 1: pfp (LIC_20088).
- D-Fructose 1,6-bisphosphate <=> D-Glyceraldehyde 3-phosphate. D-Fructose 1,6-bisphosphate <=> Glycerone phosphate + D-Glyceraldehyde 3-phosphate (R01068, EC 4.1.2.13). Catalysed by fructose-bisphosphate aldolase, class I: LIC_12233.
- Prephenate => Phenylpyruvate. Prephenate <=> Phenylpyruvate + H2O + CO2 (R01373, EC 4.2.1.51). Catalysed by chorismate mutase / prephenate dehydratase: pheA.
- Phenylpyruvate => L-Phenylalanine. L-Phenylalanine + 2-Oxoglutarate <=> Phenylpyruvate + L-Glutamate (R00694, EC 2.6.1.1, 2.6.1.9). Catalysed by aspartate aminotransferase: aspC; histidinol-phosphate aminotransferase: hisC.
- L-Arogenate => L-Phenylalanine. L-Arogenate <=> L-Phenylalanine + H2O + CO2 (R00691, EC 4.2.1.51). Catalysed by chorismate mutase / prephenate dehydratase: pheA.
- D-Ribose 5-phosphate => 5-Phospho-alpha-D-ribose 1-diphosphate. ATP + D-Ribose 5-phosphate <=> AMP + 5-Phospho-alpha-D-ribose 1-diphosphate (R01049, EC 2.7.6.1). Catalysed by ribose-phosphate pyrophosphokinase: prs (LIC_10429).
- 3-Methyl-2-oxobutanoic acid => alpha-Isopropylmalate. alpha-Isopropylmalate + CoA <=> Acetyl-CoA + 3-Methyl-2-oxobutanoic acid + H2O (R01213, EC 2.3.3.13). Catalysed by 2-isopropylmalate synthase: LIC_10409, leuA (LIC_11726).
- alpha-Isopropylmalate => (2R,3S)-3-Isopropylmalate. (2R,3S)-3-Isopropylmalate <=> alpha-Isopropylmalate (R10170, EC 4.2.1.33). Catalysed by 3-isopropylmalate/(R)-2-methylmalate dehydratase large subunit: leuC; 3-isopropylmalate/(R)-2-methylmalate dehydratase small subunit: leuD.
- (2R,3S)-3-Isopropylmalate => 4-Methyl-2-oxopentanoate. (2R,3S)-3-Isopropylmalate + NAD+ <=> 4-Methyl-2-oxopentanoate + CO2 + NADH + H+ (R10052, EC 1.1.1.85). Catalysed by 3-isopropylmalate dehydrogenase: leuB.
- L-Aspartate <=> Oxaloacetate. L-Aspartate + 2-Oxoglutarate <=> Oxaloacetate + L-Glutamate (R00355, EC 2.6.1.1). Catalysed by aspartate aminotransferase: aspC.
- L-Glutamate => L-Glutamine. ATP + L-Glutamate + Ammonia <=> ADP + Orthophosphate + L-Glutamine (R00253, EC 6.3.1.2). Catalysed by glutamine synthetase: glnA (LIC_12407).
- L-Glutamine => L-Glutamate. 2 L-Glutamate + NADP+ <=> L-Glutamine + 2-Oxoglutarate + NADPH + H+ (R00114, EC 1.4.1.13). Catalysed by glutamate synthase (NADPH) large chain: LIC_12694.
- Glycine <=> L-Serine. 5,10-Methylenetetrahydrofolate + Glycine + H2O <=> Tetrahydrofolate + L-Serine (R00945, EC 2.1.2.1). Catalysed by glycine hydroxymethyltransferase: glyA (LIC_12335).
- 2-Oxoglutarate <=> L-Glutamate. L-Alanine + 2-Oxoglutarate <=> Pyruvate + L-Glutamate (R00258, EC 2.6.1.2). Catalysed by alanine-synthesizing transaminase: LIC_13336.
- (S)-1-Pyrroline-5-carboxylate => L-Proline. L-Proline + NAD+ <=> (S)-1-Pyrroline-5-carboxylate + NADH + H+ (R01248, EC 1.5.1.2). Catalysed by pyrroline-5-carboxylate reductase: proC.
- O-Phospho-L-serine => L-Cysteine. O-Phospho-L-serine + Hydrogen sulfide <=> L-Cysteine + Orthophosphate (R07274, EC 2.5.1.47). Catalysed by cysteine synthase: LIC_11820, cysK.
- L-Histidinol => L-Histidine. L-Histidinol + 2 NAD+ + H2O <=> L-Histidine + 2 NADH + 2 H+ (R01158, EC 1.1.1.23). Catalysed by histidinol dehydrogenase: hisD.
- L-Leucine <=> 4-Methyl-2-oxopentanoate. L-Leucine + 2-Oxoglutarate <=> 4-Methyl-2-oxopentanoate + L-Glutamate (R01090, EC 2.6.1.42). Catalysed by branched-chain amino acid aminotransferase: ilvE.

Name of this pathway: Biosynthesis of amino acids - Leptospira interrogans serovar Copenhageni
KEGG pathway lic01230
Class: Pathway map

This map presents a modular architecture of the biosynthesis pathways of twenty amino acids, which may be viewed as consisting of the core part and its extensions. The core part is the KEGG module for conversion of three-carbon compounds from glyceraldehyde-3P to pyruvate, together with the pathways around serine and glycine. This KEGG module is the most conserved one in the KEGG MODULE database and is found in almost all the completely sequenced genomes. The extensions are the pathways containing the reaction modules RM001, RM033, RM032, and RM002 for biosynthesis of branched-chain amino acids (left) and basic amino acids (bottom), and the pathways for biosynthesis of histidine and aromatic amino acids (top right). It is interesting to note that the so-called essential amino acids that cannot be synthesized in human and other organisms generally appear in these extensions. Furthermore, the bottom extension of basic amino acids appears to be most divergent containing multiple pathways for lysine biosynthesis and multiple gene sets for arginine biosynthesis.

Modules complete in this genome
- Lysine biosynthesis, DAP aminotransferase pathway, aspartate => lysine (M00527)
- Valine/isoleucine biosynthesis, pyruvate => valine / 2-oxobutanoate => isoleucine (M00019)
- Serine biosynthesis, glycerate-3P => serine (M00020)
- Cysteine biosynthesis, serine => cysteine (M00021)
- Tryptophan biosynthesis, chorismate => tryptophan (M00023)
- Ornithine biosynthesis, glutamate => ornithine (M00028)
- Citrate cycle, first carbon oxidation, oxaloacetate => 2-oxoglutarate (M00010)
- Glycolysis, core module involving three-carbon compounds (M00002)
- PRPP biosynthesis, ribose-5P => PRPP (M00005)
- Pentose phosphate pathway, non-oxidative phase, fructose-6P => ribose-5P (M00007)
- Proline biosynthesis, glutamate => proline (M00015)
- Threonine biosynthesis, aspartate => homoserine => threonine (M00018)
- Isoleucine biosynthesis, pyruvate => 2-oxobutanoate (M00535)
- Leucine biosynthesis, 2-oxoisovalerate => 2-oxoisocaproate (M00432)
- Arginine biosynthesis, ornithine => arginine (M00844)
